# Nucleotide metabolism - Pseudochrobactrum algeriensis
KEGG pathway pscq01232
Organism: Pseudochrobactrum algeriensis (Prokaryotes > Bacteria > Alphaproteobacteria > Pseudochrobactrum)
Projected from a reference pathway through KEGG orthologs, so not all of it need apply to this organism.
Only part of this genome's gene assignments is listed here.
Class: Pathway map

## Deoxyribonucleotide biosynthesis, ADP/GDP/CDP/UDP => dATP/dGTP/dCTP/dUTP (module M00053, complete in this genome)
(1) ADP => dADP. dADP + Thioredoxin disulfide + H2O <=> Thioredoxin + ADP (R02017, EC 1.17.4.1). Catalysed by ribonucleoside-diphosphate reductase alpha chain: nrdE (KHQ08_07630); ribonucleoside-diphosphate reductase beta chain: nrdF (KHQ08_07625).
(2) dADP <=> dATP. ATP + dADP <=> ADP + dATP (R01137, EC 2.7.4.6). Catalysed by nucleoside-diphosphate kinase: ndk (KHQ08_06720).
(3) New starting compound: GDP => dGDP. dGDP + Thioredoxin disulfide + H2O <=> GDP + Thioredoxin (R02019, EC 1.17.4.1). Catalysed by ribonucleoside-diphosphate reductase alpha chain: nrdE; ribonucleoside-diphosphate reductase beta chain: nrdF.
(4) dGDP <=> dGTP. ATP + dGDP <=> ADP + dGTP (R01857, EC 2.7.4.6). Catalysed by nucleoside-diphosphate kinase: ndk.
(5) New starting compound: CDP => dCDP. dCDP + Thioredoxin disulfide + H2O <=> Thioredoxin + CDP (R02024, EC 1.17.4.1). Catalysed by ribonucleoside-diphosphate reductase alpha chain: nrdE; ribonucleoside-diphosphate reductase beta chain: nrdF.
(6) dCDP <=> dCTP. ATP + dCDP <=> ADP + dCTP (R02326, EC 2.7.4.6). Catalysed by nucleoside-diphosphate kinase: ndk.
(7) New starting compound: UDP <=> dUDP. dUDP + Thioredoxin disulfide + H2O <=> Thioredoxin + UDP (R02018, EC 1.17.4.1). Catalysed by ribonucleoside-diphosphate reductase alpha chain: nrdE; ribonucleoside-diphosphate reductase beta chain: nrdF.
(8) dUDP <=> dUTP. ATP + dUDP <=> ADP + dUTP (R02331, EC 2.7.4.6). Catalysed by nucleoside-diphosphate kinase: ndk.

## Guanine ribonucleotide biosynthesis, IMP => GDP,GTP (module M00050, complete in this genome)
(1) IMP => Xanthosine 5'-phosphate. IMP + NAD+ + H2O <=> Xanthosine 5'-phosphate + NADH + H+ (R01130, EC 1.1.1.205). Catalysed by IMP dehydrogenase: guaB (KHQ08_05325).
(2) Xanthosine 5'-phosphate => GMP. ATP + Xanthosine 5'-phosphate + Ammonia <=> AMP + Diphosphate + GMP (R01230, EC 6.3.5.2). Catalysed by GMP synthase (glutamine-hydrolysing): guaA (KHQ08_05355). Alternatively: ATP + Xanthosine 5'-phosphate + L-Glutamine + H2O <=> AMP + Diphosphate + GMP + L-Glutamate (R01231, EC 6.3.5.2). Catalysed by GMP synthase (glutamine-hydrolysing): guaA.
(3) GMP <=> GDP. ATP + GMP <=> ADP + GDP (R00332, EC 2.7.4.8). Catalysed by guanylate kinase: gmk (KHQ08_06650).
(4) GDP <=> GTP. ATP + GDP <=> ADP + GTP (R00330, EC 2.7.4.6). Catalysed by nucleoside-diphosphate kinase: ndk.

## Pyrimidine deoxyribonucleotide biosynthesis, UDP => dTTP (module M00938, complete in this genome)
(1) UDP <=> dUDP. Reaction R02018 (nrdE, nrdF), as in step 7 of module M00053.
(2) dUDP <=> dUTP. Reaction R02331 (ndk), as in step 8 of module M00053.
(3) dUTP => dUMP. dUTP + H2O <=> dUMP + Diphosphate (R02100, EC 3.6.1.23). Catalysed by dUTP diphosphatase: dut (KHQ08_14700).
(4) dUMP => dTMP. Reaction R02101 or R06613.
(5) dTMP => dTDP. Reaction R02094.
(6) dTDP <=> dTTP. ATP + dTDP <=> ADP + dTTP (R02093, EC 2.7.4.6). Catalysed by nucleoside-diphosphate kinase: ndk.

## Pyrimidine ribonucleotide biosynthesis, UMP => UDP/UTP,CDP/CTP (module M00052, partly present)
(1) UMP <=> UDP. ATP + UMP <=> ADP + UDP (R00158, EC 2.7.4.22). Catalysed by uridylate kinase: pyrH (KHQ08_08220).
(2) UDP <=> UTP. ATP + UDP <=> ADP + UTP (R00156, EC 2.7.4.6). Catalysed by nucleoside-diphosphate kinase: ndk.
(3) UTP => CTP. Reaction R00571 or R00573.
(4) CTP <=> CDP. ATP + CDP <=> ADP + CTP (R00570, EC 2.7.4.6). Catalysed by nucleoside-diphosphate kinase: ndk.

## Guanine ribonucleotide degradation, GMP => Urate (module M00959, partly present)
(1) GMP => Guanosine. Reaction R01227.
(2) Guanosine <=> Guanine. Guanosine + Orthophosphate <=> Guanine + alpha-D-Ribose 1-phosphate (R02147, EC 2.4.2.1). Catalysed by purine-nucleoside/S-methyl-5'-thioadenosine phosphorylase / adenosine deaminase: pgeF (KHQ08_12225).
(3) Guanine => Xanthine. Guanine + H2O <=> Xanthine + Ammonia (R01676, EC 3.5.4.3). Catalysed by guanine deaminase: guaD (KHQ08_17505).
(4) Xanthine => Urate. Xanthine + NAD+ + H2O <=> Urate + NADH + H+ (R02103, EC 1.17.1.4). Catalysed by xanthine dehydrogenase small subunit: xdhA (KHQ08_05775); xanthine dehydrogenase large subunit: xdhB (KHQ08_05780).

## Further reactions
* Adenosine => Inosine. Adenosine + H2O <=> Inosine + Ammonia (R01560, EC 3.5.4.4). Catalysed by purine-nucleoside/S-methyl-5'-thioadenosine phosphorylase / adenosine deaminase: pgeF.
* Inosine <=> Hypoxanthine. Inosine + Orthophosphate <=> Hypoxanthine + alpha-D-Ribose 1-phosphate (R01863, EC 2.4.2.1). Catalysed by purine-nucleoside/S-methyl-5'-thioadenosine phosphorylase / adenosine deaminase: pgeF.
* Hypoxanthine => Xanthine. Hypoxanthine + NAD+ + H2O <=> Xanthine + NADH + H+ (R01768, EC 1.17.1.4). Catalysed by xanthine dehydrogenase small subunit: xdhA; xanthine dehydrogenase large subunit: xdhB.
* ADP <=> ATP. ATP + NDP <=> ADP + Nucleoside triphosphate (R00331, EC 2.7.4.6). Catalysed by nucleoside-diphosphate kinase: ndk.
* Adenine <=> AMP. AMP + Diphosphate <=> Adenine + 5-Phospho-alpha-D-ribose 1-diphosphate (R00190, EC 2.4.2.7). Catalysed by adenine phosphoribosyltransferase: KHQ08_12280.
* Adenine => Hypoxanthine. Adenine + H2O <=> Hypoxanthine + Ammonia (R01244, EC 3.5.4.2). Catalysed by adenine deaminase: KHQ08_04065.
* Hypoxanthine => IMP. IMP + Diphosphate <=> Hypoxanthine + 5-Phospho-alpha-D-ribose 1-diphosphate (R01132, EC 2.4.2.8). Catalysed by hypoxanthine phosphoribosyltransferase: hpt (KHQ08_16650).
* dGTP => Deoxyguanosine. dGTP + H2O <=> Deoxyguanosine + Triphosphate (R01856, EC 3.1.5.1). Catalysed by dGTPase: KHQ08_10615.
* Guanine => GMP. GMP + Diphosphate <=> Guanine + 5-Phospho-alpha-D-ribose 1-diphosphate (R01229, EC 2.4.2.22, 2.4.2.8). Catalysed by hypoxanthine phosphoribosyltransferase: hpt; xanthine phosphoribosyltransferase: gpt (KHQ08_09845).
* dGMP <=> dGDP. ATP + dGMP <=> ADP + dGDP (R02090, EC 2.7.4.8). Catalysed by guanylate kinase: gmk.
* Uracil => UMP. UMP + Diphosphate <=> Uracil + 5-Phospho-alpha-D-ribose 1-diphosphate (R00966, EC 2.4.2.9). Catalysed by uracil phosphoribosyltransferase: upp (KHQ08_14005).
* CMP <=> CDP. ATP + CMP <=> ADP + CDP (R00512, EC 2.7.4.25). Catalysed by CMP/dCMP kinase: cmk (KHQ08_02120).
* dCMP <=> dCDP. ATP + dCMP <=> ADP + dCDP (R01665, EC 2.7.4.25). Catalysed by CMP/dCMP kinase: cmk.
* Thymidine <=> Thymine. Thymidine + Orthophosphate <=> Thymine + 2-Deoxy-D-ribose 1-phosphate (R01570, EC 2.4.2.4). Catalysed by thymidine phosphorylase: deoA (KHQ08_14010).
* dTTP => dTMP. dTTP + H2O <=> dTMP + Diphosphate (R11323, EC 3.6.1.9). Catalysed by nucleoside triphosphate diphosphatase: mazG (KHQ08_09250).
* Adenosine <=> Adenine. Adenosine + Orthophosphate <=> Adenine + alpha-D-Ribose 1-phosphate (R01561, EC 2.4.2.1). Catalysed by purine-nucleoside/S-methyl-5'-thioadenosine phosphorylase / adenosine deaminase: pgeF.
* Xanthine => Xanthosine 5'-phosphate. Xanthosine 5'-phosphate + Diphosphate <=> Xanthine + 5-Phospho-alpha-D-ribose 1-diphosphate (R02142, EC 2.4.2.22, 2.4.2.8). Catalysed by hypoxanthine phosphoribosyltransferase: hpt; xanthine phosphoribosyltransferase: gpt.
* ATP => AMP. ATP + H2O <=> AMP + Diphosphate (R00087, EC 3.6.1.9). Catalysed by nucleoside triphosphate diphosphatase: mazG.
* GTP => GMP. GTP + H2O <=> GMP + Diphosphate (R00426, EC 3.6.1.9). Catalysed by nucleoside triphosphate diphosphatase: mazG.
* UTP => UMP. UTP + H2O <=> UMP + Diphosphate (R00662, EC 3.6.1.9). Catalysed by nucleoside triphosphate diphosphatase: mazG.
* CTP => CMP. CTP + H2O <=> CMP + Diphosphate (R00515, EC 3.6.1.9). Catalysed by nucleoside triphosphate diphosphatase: mazG.
* XTP => Xanthosine 5'-phosphate. XTP + H2O <=> Xanthosine 5'-phosphate + Diphosphate (R02720, EC 3.6.1.66). Catalysed by XTP/dITP diphosphohydrolase: rdgB (KHQ08_02765).
* dIDP <=> dITP. ATP + dIDP <=> ADP + dITP (R03530, EC 2.7.4.6). Catalysed by nucleoside-diphosphate kinase: ndk.
* dITP => 2'-Deoxyinosine 5'-phosphate. dITP + H2O <=> 2'-Deoxyinosine 5'-phosphate + Diphosphate (R03531, EC 3.6.1.66). Catalysed by XTP/dITP diphosphohydrolase: rdgB.
* IDP <=> ITP. ATP + IDP <=> ADP + ITP (R00722, EC 2.7.4.6). Catalysed by nucleoside-diphosphate kinase: ndk.

## Modules complete in this genome
* Adenine ribonucleotide biosynthesis, IMP => ADP,ATP (M00049)
* Guanine ribonucleotide biosynthesis, IMP => GDP,GTP (M00050)
* Deoxyribonucleotide biosynthesis, ADP/GDP/CDP/UDP => dATP/dGTP/dCTP/dUTP (M00053)
* Pyrimidine deoxyribonucleotide biosynthesis, UDP => dTTP (M00938)
